A KEGG organism pathway
Organism: Streptantibioticus cattleyicolor NRRL 8057 = DSM 46488 (Prokaryotes > Bacteria > Actinomycetota > Streptantibioticus) (part 2 of 2)
Derived from the reference map by orthology, which does not show that the pathway is active here.

[Further reactions]
- 5-Aminolevulinate <=> Porphobilinogen. 2 5-Aminolevulinate <=> Porphobilinogen + 2 H2O (R00036, EC 4.2.1.24). Catalysed by porphobilinogen synthase: SCATT_34140.
- Porphobilinogen <=> Hydroxymethylbilane. 4 Porphobilinogen + H2O <=> Hydroxymethylbilane + 4 Ammonia (R00084, EC 2.5.1.61). Catalysed by hydroxymethylbilane synthase: SCATT_34120, SCATT_p03920.
- Hydroxymethylbilane <=> Uroporphyrinogen III. Hydroxymethylbilane <=> Uroporphyrinogen III + H2O (R03165, EC 4.2.1.75). Catalysed by uroporphyrinogen-III synthase: SCATT_p08720; uroporphyrinogen III methyltransferase / synthase: SCATT_34130.
- Uroporphyrinogen III <=> Precorrin 2. 2 S-Adenosyl-L-methionine + Uroporphyrinogen III <=> 2 S-Adenosyl-L-homocysteine + Precorrin 2 (R03194, EC 2.1.1.107). Catalysed by uroporphyrin-III C-methyltransferase / precorrin-2 dehydrogenase / sirohydrochlorin ferrochelatase: SCATT_52680; uroporphyrinogen III methyltransferase / synthase: SCATT_34130.
- Precorrin 2 <=> Sirohydrochlorin. Precorrin 2 + NAD+ <=> Sirohydrochlorin + NADH + H+ (R03947, EC 1.3.1.76). Catalysed by uroporphyrin-III C-methyltransferase / precorrin-2 dehydrogenase / sirohydrochlorin ferrochelatase: SCATT_52680.
- 3-Phospho-D-glycerate <=> 3-Phosphonooxypyruvate. 3-Phospho-D-glycerate + NAD+ <=> 3-Phosphonooxypyruvate + NADH + H+ (R01513, EC 1.1.1.95). Catalysed by D-3-phosphoglycerate dehydrogenase / 2-oxoglutarate reductase: SCATT_43270.
- D-Fructose 6-phosphate <=> D-Erythrose 4-phosphate. D-Fructose 6-phosphate + Orthophosphate <=> Acetyl phosphate + D-Erythrose 4-phosphate + H2O (R00761, EC 4.1.2.22). Catalysed by xylulose-5-phosphate/fructose-6-phosphate phosphoketolase: SCATT_03160.
- D-Fructose 6-phosphate <=> D-Fructose 1,6-bisphosphate. Diphosphate + D-Fructose 6-phosphate <=> Orthophosphate + D-Fructose 1,6-bisphosphate (R00764, EC 2.7.1.90). Catalysed by ATP-dependent phosphofructokinase / diphosphate-dependent phosphofructokinase: SCATT_03410, SCATT_12470, SCATT_42340.
- D-Ribose 5-phosphate <=> 5-Phospho-alpha-D-ribose 1-diphosphate. ATP + D-Ribose 5-phosphate <=> AMP + 5-Phospho-alpha-D-ribose 1-diphosphate (R01049, EC 2.7.6.1). Catalysed by ribose-phosphate pyrophosphokinase: SCATT_21160.
- Hydrogen sulfide + O-Acetyl-L-serine <=> Acetate + L-Cysteine. O-Acetyl-L-serine + Hydrogen sulfide <=> L-Cysteine + Acetate (R00897, EC 2.5.1.47). Catalysed by cysteine synthase: SCATT_07880, SCATT_52110.
- L-Serine <=> 5,10-Methylenetetrahydromethanopterin. L-Serine + 5,6,7,8-Tetrahydromethanopterin <=> 5,10-Methylenetetrahydromethanopterin + Glycine + H2O (R09099, EC 2.1.2.1). Catalysed by glycine hydroxymethyltransferase: SCATT_37390, SCATT_41740, SCATT_42870.
- 2-Phospho-D-glycerate <=> 3-Phospho-D-glycerate (R01518, EC 5.4.2.11). Catalysed by 2,3-bisphosphoglycerate-dependent phosphoglycerate mutase: SCATT_24830.
- alpha-D-Glucose 6-phosphate <=> beta-D-Fructose 6-phosphate (R02740, EC 5.3.1.9). Catalysed by glucose-6-phosphate isomerase: SCATT_23160.
- Homogentisate <=> 4-Maleylacetoacetate. Homogentisate + Oxygen <=> 4-Maleylacetoacetate (R02519, EC 1.13.11.5). Catalysed by homogentisate 1,2-dioxygenase: SCATT_09160.
- Maleylpyruvate <=> 3-Fumarylpyruvate (R03868, EC 5.2.1.4). Catalysed by maleylpyruvate isomerase: SCATT_11080.
- 4-Hydroxybenzoate <=> Phenol. 4-Hydroxybenzoate <=> Phenol + CO2 (R01238, EC 4.1.1.61). Catalysed by flavin prenyltransferase: SCATT_34370.
- Formate <=> CO2. Formate + NAD+ <=> H+ + CO2 + NADH (R00519, EC 1.17.1.9). Catalysed by formate dehydrogenase major subunit: SCATT_54510; formate dehydrogenase iron-sulfur subunit: SCATT_54530.
- Formaldehyde <=> Formate. Formaldehyde + NAD+ + H2O <=> Formate + NADH + H+ (R00604, EC 1.2.1.46). Catalysed by glutathione-independent formaldehyde dehydrogenase: SCATT_02780.
- S-(Hydroxymethyl)glutathione <=> S-Formylglutathione. S-(Hydroxymethyl)glutathione + NAD+ <=> S-Formylglutathione + NADH + H+ (R06983, EC 1.1.1.284). Catalysed by S-(hydroxymethyl)glutathione dehydrogenase / alcohol dehydrogenase: SCATT_09170, SCATT_13950.
- D-Gluconic acid <=> 6-Phospho-D-gluconate. ATP + D-Gluconic acid <=> ADP + 6-Phospho-D-gluconate (R01737, EC 2.7.1.12). Catalysed by gluconokinase: SCATT_08910.
- L-Aspartate 4-semialdehyde <=> (2S,4S)-4-Hydroxy-2,3,4,5-tetrahydrodipicolinate. L-Aspartate 4-semialdehyde + Pyruvate <=> (2S,4S)-4-Hydroxy-2,3,4,5-tetrahydrodipicolinate + H2O (R10147, EC 4.3.3.7). Catalysed by 4-hydroxy-tetrahydrodipicolinate synthase: SCATT_03950, SCATT_25030, SCATT_45110.
- L-2,4-Diaminobutanoate <=> 1,3-Diaminopropane. L-2,4-Diaminobutanoate <=> 1,3-Diaminopropane + CO2 (R07650, EC 4.1.1.86). Catalysed by L-2,4-diaminobutyrate decarboxylase: SCATT_11410, SCATT_p05030.
- Ectoine <=> 5-Hydroxyectoine. Ectoine + 2-Oxoglutarate + Oxygen <=> 5-Hydroxyectoine + Succinate + CO2 (R08050, EC 1.14.11.55). Catalysed by ectoine hydroxylase: SCATT_10620.
- 3-Hydroxypimeloyl-CoA <=> 3-Oxopimeloyl-CoA. 3-Hydroxypimeloyl-CoA + NAD+ <=> 3-Oxopimeloyl-CoA + NADH + H+ (R05305, EC 1.1.1.35). Catalysed by 3-hydroxyacyl-CoA dehydrogenase / enoyl-CoA hydratase / 3-hydroxybutyryl-CoA epimerase: SCATT_50990.
- 3-Oxopimeloyl-CoA <=> Glutaryl-CoA. 3-Oxopimeloyl-CoA + CoA <=> Glutaryl-CoA + Acetyl-CoA (R05586, EC 2.3.1.16). Catalysed by acetyl-CoA acyltransferase: SCATT_14460, SCATT_56210, SCATT_46760.
- Xanthine <=> Urate. Xanthine + NAD+ + H2O <=> Urate + NADH + H+ (R02103, EC 1.17.1.4). Catalysed by xanthine dehydrogenase YagR molybdenum-binding subunit: SCATT_55360, SCATT_p13410; xanthine dehydrogenase YagS FAD-binding subunit: SCATT_55390, SCATT_p13420; xanthine dehydrogenase YagT iron-sulfur-binding subunit: SCATT_55370, SCATT_p13430.
- Urate <=> 5-Hydroxyisourate. Urate + Oxygen + H2O <=> 5-Hydroxyisourate + Hydrogen peroxide (R02106, EC 1.7.3.3). Catalysed by urate oxidase: SCATT_47730.
- 5-Hydroxyisourate <=> 5-Hydroxy-2-oxo-4-ureido-2,5-dihydro-1H-imidazole-5-carboxylate. 5-Hydroxyisourate + H2O <=> 5-Hydroxy-2-oxo-4-ureido-2,5-dihydro-1H-imidazole-5-carboxylate (R06601, EC 3.5.2.17). Catalysed by 5-hydroxyisourate hydrolase: SCATT_47720.
- 5-Hydroxy-2-oxo-4-ureido-2,5-dihydro-1H-imidazole-5-carboxylate <=> (S)-Allantoin. 5-Hydroxy-2-oxo-4-ureido-2,5-dihydro-1H-imidazole-5-carboxylate <=> (S)-Allantoin + CO2 (R06604, EC 4.1.1.97). Catalysed by 2-oxo-4-hydroxy-4-carboxy-5-ureidoimidazoline decarboxylase: SCATT_47710.
- (S)-Allantoin <=> Allantoate. (S)-Allantoin + H2O <=> Allantoate (R02425, EC 3.5.2.5). Catalysed by allantoinase: SCATT_47810.
- Allantoate <=> (S)-Ureidoglycolate + Urea. Allantoate + H2O <=> (S)-Ureidoglycolate + Urea (R02422, EC 3.5.3.4). Catalysed by allantoicase: SCATT_47820.
- Urea <=> HCO3- + Ammonia. Urea + 2 H2O <=> HCO3- + 2 Ammonia (R13420, EC 3.5.1.5). Catalysed by urease subunit alpha: SCATT_03510, SCATT_43460; urease subunit beta: SCATT_03520; urease subunit gamma: SCATT_03530; urease subunit gamma/beta: SCATT_43450.
- Ammonia <=> L-Glutamine. ATP + L-Glutamate + Ammonia <=> ADP + Orthophosphate + L-Glutamine (R00253, EC 6.3.1.2). Catalysed by glutamine synthetase: SCATT_10870, SCATT_13170, SCATT_13410, SCATT_51870.
- 1,3,7-Trimethyluric acid <=> 3,6,8-Trimethylallantoin. 1,3,7-Trimethyluric acid + Oxygen + 2 H2O <=> 3,6,8-Trimethylallantoin + CO2 + Hydrogen peroxide (R07981, EC 1.7.3.3). Catalysed by urate oxidase: SCATT_47730.
- Acrylic acid <=> Acrylamide. Acrylic acid + Ammonia <=> Acrylamide + H2O (R05551, EC 3.5.1.4). Catalysed by amidase: SCATT_01780, SCATT_35730, SCATT_54730, SCATT_p12140, SCATT_p14010.
- O-Succinyl-L-homoserine + Hydrogen sulfide <=> L-Homocysteine + Succinate (R01288, EC 2.5.1.48). Catalysed by cystathionine gamma-synthase: SCATT_38260.
- Methanethiol <=> Hydrogen sulfide. Methanethiol + Oxygen + H2O <=> Hydrogen sulfide + Formaldehyde + Hydrogen peroxide (R01851, EC 1.8.3.4). Catalysed by methanethiol oxidase: SCATT_49690.
- Anthranilate <=> Anthraniloyl-CoA. ATP + Anthranilate + CoA <=> AMP + Diphosphate + Anthraniloyl-CoA (R00982, EC 6.2.1.32). Catalysed by 2-aminobenzoate-CoA ligase: SCATT_p01940.
- Anthraniloyl-CoA <=> 2-Amino-5-oxocyclohex-1-enecarbonyl-CoA. Anthraniloyl-CoA + Oxygen + 2 NADH + 2 H+ <=> 2-Amino-5-oxocyclohex-1-enecarbonyl-CoA + H2O + 2 NAD+ (R03998, EC 1.14.13.40). Catalysed by anthraniloyl-CoA monooxygenase: SCATT_p01930.
- Anthraniloyl-CoA <=> 2-Amino-5-oxocyclohex-1-enecarbonyl-CoA. Anthraniloyl-CoA + Oxygen + 2 NADPH + 2 H+ <=> 2-Amino-5-oxocyclohex-1-enecarbonyl-CoA + H2O + 2 NADP+ (R03999, EC 1.14.13.40). Catalysed by anthraniloyl-CoA monooxygenase: SCATT_p01930.
- Thiosulfate <=> Sulfite. Thiosulfate + Cyanide ion <=> Sulfite + Thiocyanate (R01931, EC 2.8.1.1). Catalysed by thiosulfate/3-mercaptopyruvate sulfurtransferase: SCATT_25370, SCATT_27250, SCATT_46150.
- Parapyruvate <=> Pyruvate. Parapyruvate <=> 2 Pyruvate (R00008, EC 4.1.3.17). Catalysed by 4-hydroxy-4-methyl-2-oxoglutarate aldolase: SCATT_p09480.
- D-Glucose 1-phosphate <=> UDP-glucose. UTP + D-Glucose 1-phosphate <=> Diphosphate + UDP-glucose (R00289, EC 2.7.7.9). Catalysed by UTP--glucose-1-phosphate uridylyltransferase: SCATT_21770, SCATT_57960.
- UDP-glucose <=> UDP-glucuronate. UDP-glucose + H2O + 2 NAD+ <=> UDP-glucuronate + 2 NADH + 2 H+ (R00286, EC 1.1.1.22). Catalysed by UDPglucose 6-dehydrogenase: SCATT_20490.
- 4-Carboxy-4-hydroxy-2-oxoadipate <=> Pyruvate + Oxaloacetate. 4-Carboxy-4-hydroxy-2-oxoadipate <=> Oxaloacetate + Pyruvate (R00350, EC 4.1.3.17). Catalysed by 4-hydroxy-4-methyl-2-oxoglutarate aldolase: SCATT_p09480.
- O-Phospho-L-serine <=> L-Serine. O-Phospho-L-serine + H2O <=> L-Serine + Orthophosphate (R00582, EC 3.1.3.3). Catalysed by phosphoserine phosphatase: SCATT_10010, SCATT_31630.
- Ethanol <=> Acetaldehyde. Ethanol + NADP+ <=> Acetaldehyde + NADPH + H+ (R00746, EC 1.1.1.2). Catalysed by alcohol dehydrogenase (NADP+): SCATT_p09500.
- Ethanol <=> Acetaldehyde. Ethanol + NAD+ <=> Acetaldehyde + NADH + H+ (R00754, EC 1.1.1.1). Catalysed by S-(hydroxymethyl)glutathione dehydrogenase / alcohol dehydrogenase: SCATT_09170, SCATT_13950; alcohol dehydrogenase, propanol-preferring: SCATT_55310.
- D-Fructose 1-phosphate <=> Glycerone phosphate. D-Fructose 1-phosphate <=> Glycerone phosphate + D-Glyceraldehyde (R02568, EC 4.1.2.13). Catalysed by fructose-bisphosphate aldolase, class II: SCATT_24430, SCATT_33160, SCATT_p12900.
- alpha-D-Glucose <=> beta-D-Glucose (R01602, EC 5.1.3.3). Catalysed by aldose 1-epimerase: SCATT_01510, SCATT_33140.
- beta-D-Glucose <=> beta-D-Glucose 6-phosphate. ATP + beta-D-Glucose <=> ADP + beta-D-Glucose 6-phosphate (R01600, EC 2.7.1.2). Catalysed by glucokinase: SCATT_08100, SCATT_12540, SCATT_24400, SCATT_47990, SCATT_p03160.
- beta-D-Glucose <=> beta-D-Glucose 6-phosphate. Polyphosphate + beta-D-Glucose <=> Polyphosphate + beta-D-Glucose 6-phosphate (R02187, EC 2.7.1.63). Catalysed by polyphosphate glucokinase: SCATT_39070.
- alpha-D-Glucose <=> alpha-D-Glucose 6-phosphate. ATP + alpha-D-Glucose <=> ADP + alpha-D-Glucose 6-phosphate (R01786, EC 2.7.1.2). Catalysed by glucokinase: SCATT_08100, SCATT_12540, SCATT_24400, SCATT_47990, SCATT_p03160.
- alpha-D-Glucose <=> alpha-D-Glucose 6-phosphate. Polyphosphate + alpha-D-Glucose <=> Polyphosphate + alpha-D-Glucose 6-phosphate (R02189, EC 2.7.1.63). Catalysed by polyphosphate glucokinase: SCATT_39070.
- Butanoyl-CoA <=> Crotonoyl-CoA. Butanoyl-CoA + NADP+ <=> Crotonoyl-CoA + NADPH + H+ (R09738, EC 1.3.1.86). Catalysed by crotonyl-CoA reductase: SCATT_01300, SCATT_32610, SCATT_48530, SCATT_57510.
- myo-Inositol <=> 2,4,6/3,5-Pentahydroxycyclohexanone. myo-Inositol + NAD+ <=> 2,4,6/3,5-Pentahydroxycyclohexanone + NADH + H+ (R01183, EC 1.1.1.18). Catalysed by myo-inositol 2-dehydrogenase / D-chiro-inositol 1-dehydrogenase: SCATT_47880, SCATT_47890.
- 2,4,6/3,5-Pentahydroxycyclohexanone <=> 3D-3,5/4-Trihydroxycyclohexane-1,2-dione. 2,4,6/3,5-Pentahydroxycyclohexanone <=> 3D-3,5/4-Trihydroxycyclohexane-1,2-dione + H2O (R02782, EC 4.2.1.44). Catalysed by inosose dehydratase: SCATT_47900.
- 3D-3,5/4-Trihydroxycyclohexane-1,2-dione <=> 5-Deoxy-D-glucuronate. 3D-3,5/4-Trihydroxycyclohexane-1,2-dione + H2O <=> 5-Deoxy-D-glucuronate (R08603, EC 3.7.1.22). Catalysed by 3D-(3,5/4)-trihydroxycyclohexane-1,2-dione acylhydrolase (decyclizing): SCATT_47970.
- 5-Deoxy-D-glucuronate <=> 2-Deoxy-5-keto-D-gluconic acid (R08503, EC 5.3.1.30). Catalysed by 5-deoxy-glucuronate isomerase: SCATT_47960.
- 2-Deoxy-5-keto-D-gluconic acid <=> 2-Deoxy-5-keto-D-gluconic acid 6-phosphate. 2-Deoxy-5-keto-D-gluconic acid + ATP <=> 2-Deoxy-5-keto-D-gluconic acid 6-phosphate + ADP (R05661, EC 2.7.1.92). Catalysed by 5-dehydro-2-deoxygluconokinase: SCATT_47940.
- Benzoyl phosphate <=> Benzoate. Benzoyl phosphate + H2O <=> Benzoate + Orthophosphate (R01421, EC 3.6.1.7). Catalysed by acylphosphatase: SCATT_44030.
- Cholesterol <=> Cholest-4-en-3-one. Cholesterol + Oxygen <=> Cholest-4-en-3-one + Hydrogen peroxide (R01459, EC 1.1.3.6). Catalysed by cholesterol oxidase: SCATT_36640.
- Cholest-4-en-3-one <=> Delta4-Dafachronic acid. Cholest-4-en-3-one + 6 Reduced ferredoxin + 6 H+ + 3 Oxygen <=> Delta4-Dafachronic acid + 6 Oxidized ferredoxin + 4 H2O (R11357, EC 1.14.15.29). Catalysed by cholest-4-en-3-one 26-monooxygenase: SCATT_14470.
- Delta4-Dafachronic acid <=> (25S)-3-Oxocholest-4-en-26-oyl-CoA. ATP + Delta4-Dafachronic acid + CoA <=> AMP + Diphosphate + (25S)-3-Oxocholest-4-en-26-oyl-CoA (R10770, EC 6.2.1.42). Catalysed by 3-oxocholest-4-en-26-oate---CoA ligase: SCATT_07570.
- (25S)-3-Oxocholest-4-en-26-oyl-CoA <=> 3-Oxocholest-4,24-dien-26-oyl-CoA. (25S)-3-Oxocholest-4-en-26-oyl-CoA + Acceptor <=> 3-Oxocholest-4,24-dien-26-oyl-CoA + Reduced acceptor (R13463, EC 1.3.99.-). Catalysed by 3-oxocholest-4-en-26-oyl-CoA dehydrogenase alpha subunit: SCATT_07620; 3-oxocholest-4-en-26-oyl-CoA dehydrogenase beta subunit: SCATT_30640.
- (25R)-3-Oxocholest-4-en-26-oate <=> (25R)-3-Oxocholest-4-en-26-oyl-CoA. (25R)-3-Oxocholest-4-en-26-oate + ATP + CoA <=> (25R)-3-Oxocholest-4-en-26-oyl-CoA + AMP + Diphosphate (R13461, EC 6.2.1.42). Catalysed by 3-oxocholest-4-en-26-oate---CoA ligase: SCATT_07570.
- Pyridoxine <=> Pyridoxal. Pyridoxine + NADP+ <=> Pyridoxal + NADPH + H+ (R01708, EC 1.1.1.65). Catalysed by pyridoxine 4-dehydrogenase: SCATT_14560, SCATT_p02300, SCATT_p03050, SCATT_p10150.
- Pyridoxamine <=> Pyridoxal. Pyridoxamine + H2O + Oxygen <=> Pyridoxal + Ammonia + Hydrogen peroxide (R01710, EC 1.4.3.5). Catalysed by pyridoxamine 5'-phosphate oxidase: SCATT_07060, SCATT_23830.
- Pyridoxine <=> Pyridoxal. Pyridoxine + Oxygen <=> Pyridoxal + Hydrogen peroxide (R01711, EC 1.4.3.5). Catalysed by pyridoxamine 5'-phosphate oxidase: SCATT_07060, SCATT_23830.
- L-Homoserine <=> O-Phospho-L-homoserine. ATP + L-Homoserine <=> ADP + O-Phospho-L-homoserine (R01771, EC 2.7.1.39). Catalysed by homoserine kinase: SCATT_41650.
- O-Phospho-L-homoserine <=> L-Threonine. O-Phospho-L-homoserine + H2O <=> L-Threonine + Orthophosphate (R01466, EC 4.2.3.1). Catalysed by threonine synthase: SCATT_24340, SCATT_41640, SCATT_p08600.
- L-Threonine <=> Glycine. L-Threonine <=> Glycine + Acetaldehyde (R00751, EC 4.1.2.48). Catalysed by threonine aldolase: SCATT_08210.
- L-Homoserine <=> L-Aspartate 4-semialdehyde. L-Homoserine + NAD+ <=> L-Aspartate 4-semialdehyde + NADH + H+ (R01773, EC 1.1.1.3). Catalysed by homoserine dehydrogenase: SCATT_41630.
- L-Homoserine <=> L-Aspartate 4-semialdehyde. L-Homoserine + NADP+ <=> L-Aspartate 4-semialdehyde + NADPH + H+ (R01775, EC 1.1.1.3). Catalysed by homoserine dehydrogenase: SCATT_41630.
- 3-[(3aS,4S,7aS)-7a-Methyl-1,5-dioxo-octahydro-1H-inden-4-yl]propanoate <=> 3-[(3aS,4S,7aS)-7a-Methyl-1,5-dioxo-octahydro-1H-inden-4-yl]propanoyl-CoA. ATP + 3-[(3aS,4S,7aS)-7a-Methyl-1,5-dioxo-octahydro-1H-inden-4-yl]propanoate + CoA <=> AMP + Diphosphate + 3-[(3aS,4S,7aS)-7a-Methyl-1,5-dioxo-octahydro-1H-inden-4-yl]propanoyl-CoA (R10769, EC 6.2.1.41). Catalysed by HIP---CoA ligase: SCATT_23360.
- 3-[(3aS,4S,7aS)-7a-Methyl-1,5-dioxo-octahydro-1H-inden-4-yl]propanoyl-CoA <=> 3-[(3aS,4S,5R,7aS)-5-Hydroxy-7a-methyl-1-oxooctahydro-1H-inden-4-yl]propanoyl-CoA (R13475, EC 1.1.-.-). Catalysed by hydroxylacyl dehydrogenase: SCATT_56190.
- (4R,7R)-4-Isopropenyl-7-methyl-2-oxo-oxepanone <=> (3R)-6-Hydroxy-3-isopropenyl-heptanoate. (4R,7R)-4-Isopropenyl-7-methyl-2-oxo-oxepanone + H2O <=> (3R)-6-Hydroxy-3-isopropenyl-heptanoate (R06390, EC 3.1.1.83). Catalysed by epsilon-lactone hydrolase: SCATT_p01550.
- epsilon-Caprolactone <=> 6-Hydroxyhexanoic acid. epsilon-Caprolactone + H2O <=> 6-Hydroxyhexanoic acid (R03751, EC 3.1.1.83). Catalysed by epsilon-lactone hydrolase: SCATT_p01550.
- N-Succinyl-LL-2,6-diaminoheptanedioate <=> LL-2,6-Diaminoheptanedioate. N-Succinyl-LL-2,6-diaminoheptanedioate + H2O <=> Succinate + LL-2,6-Diaminoheptanedioate (R02734, EC 3.5.1.18). Catalysed by succinyl-diaminopimelate desuccinylase: SCATT_39800.
- LL-2,6-Diaminoheptanedioate <=> meso-2,6-Diaminoheptanedioate (R02735, EC 5.1.1.7). Catalysed by diaminopimelate epimerase: SCATT_45520.
- meso-2,6-Diaminoheptanedioate <=> L-Lysine. meso-2,6-Diaminoheptanedioate <=> L-Lysine + CO2 (R00451, EC 4.1.1.20). Catalysed by diaminopimelate decarboxylase: SCATT_04180, SCATT_20710, SCATT_41620, SCATT_42610.
- L-Fuculose 1-phosphate <=> (S)-Lactaldehyde + Glycerone phosphate. L-Fuculose 1-phosphate <=> Glycerone phosphate + (S)-Lactaldehyde (R02262, EC 4.1.2.17). Catalysed by L-fuculose-phosphate aldolase: SCATT_10350.
- 2-Carboxy-2,5-dihydro-5-oxofuran-2-acetate <=> 2-Oxo-2,3-dihydrofuran-5-acetate. 2-Carboxy-2,5-dihydro-5-oxofuran-2-acetate <=> 2-Oxo-2,3-dihydrofuran-5-acetate + CO2 (R03470, EC 4.1.1.44). Catalysed by 4-carboxymuconolactone decarboxylase: SCATT_p08170; 3-oxoadipate enol-lactonase / 4-carboxymuconolactone decarboxylase: SCATT_48230.
- D-Allose 6-phosphate <=> D-Allulose 6-phosphate (R09030, EC 5.3.1.6). Catalysed by ribose 5-phosphate isomerase B: SCATT_17430, SCATT_39380.
- 3-Hydroxy-3-(4-methylpent-3-en-1-yl)glutaryl-CoA <=> 7-Methyl-3-oxo-6-octenoyl-CoA. 3-Hydroxy-3-(4-methylpent-3-en-1-yl)glutaryl-CoA <=> 7-Methyl-3-oxo-6-octenoyl-CoA + Acetate (R08090, EC 4.1.3.4). Catalysed by hydroxymethylglutaryl-CoA lyase: SCATT_18510.
- 7-Methyl-3-oxo-6-octenoyl-CoA <=> 5-Methylhex-4-enoyl-CoA + Acetyl-CoA. 7-Methyl-3-oxo-6-octenoyl-CoA + CoA <=> 5-Methylhex-4-enoyl-CoA + Acetyl-CoA (R08091, EC 2.3.1.16). Catalysed by acetyl-CoA acyltransferase: SCATT_14460, SCATT_56210, SCATT_46760.
- (2E)-5-Methylhexa-2,4-dienoyl-CoA <=> 3-Hydroxy-5-methylhex-4-enoyl-CoA. (2E)-5-Methylhexa-2,4-dienoyl-CoA + H2O <=> 3-Hydroxy-5-methylhex-4-enoyl-CoA (R08093, EC 4.2.1.17). Catalysed by enoyl-CoA hydratase: SCATT_42520; 3-hydroxyacyl-CoA dehydrogenase / enoyl-CoA hydratase / 3-hydroxybutyryl-CoA epimerase: SCATT_50990.
- 3-Hydroxy-5-methylhex-4-enoyl-CoA <=> 5-Methyl-3-oxo-4-hexenoyl-CoA. 3-Hydroxy-5-methylhex-4-enoyl-CoA + NAD+ <=> 5-Methyl-3-oxo-4-hexenoyl-CoA + NADH + H+ (R08094, EC 1.1.1.35). Catalysed by 3-hydroxyacyl-CoA dehydrogenase / enoyl-CoA hydratase / 3-hydroxybutyryl-CoA epimerase: SCATT_50990.
- 5-Methyl-3-oxo-4-hexenoyl-CoA <=> 3-Methylcrotonyl-CoA. 5-Methyl-3-oxo-4-hexenoyl-CoA + CoA <=> 3-Methylcrotonyl-CoA + Acetyl-CoA (R08095, EC 2.3.1.16). Catalysed by acetyl-CoA acyltransferase: SCATT_14460, SCATT_56210, SCATT_46760.
- 4-Hydroxyphenylglyoxylate <=> 4-Hydroxybenzaldehyde. 4-Hydroxyphenylglyoxylate <=> 4-Hydroxybenzaldehyde + CO2 (R02672, EC 4.1.1.7). Catalysed by benzoylformate decarboxylase: SCATT_00870.
- O-Phospho-L-serine <=> 3-Phosphonooxypyruvate. O-Phospho-L-serine + 2-Oxoglutarate <=> 3-Phosphonooxypyruvate + L-Glutamate (R04173, EC 2.6.1.52). Catalysed by phosphoserine aminotransferase: SCATT_23870.
- 2,3,4,5-Tetrahydrodipicolinate <=> (2S,4S)-4-Hydroxy-2,3,4,5-tetrahydrodipicolinate. 2,3,4,5-Tetrahydrodipicolinate + NAD+ + H2O <=> (2S,4S)-4-Hydroxy-2,3,4,5-tetrahydrodipicolinate + NADH + H+ (R04198, EC 1.17.1.8). Catalysed by 4-hydroxy-tetrahydrodipicolinate reductase: SCATT_45060.
- 2,3,4,5-Tetrahydrodipicolinate <=> (2S,4S)-4-Hydroxy-2,3,4,5-tetrahydrodipicolinate. 2,3,4,5-Tetrahydrodipicolinate + NADP+ + H2O <=> (2S,4S)-4-Hydroxy-2,3,4,5-tetrahydrodipicolinate + NADPH + H+ (R04199, EC 1.17.1.8). Catalysed by 4-hydroxy-tetrahydrodipicolinate reductase: SCATT_45060.
- Protoanemonin <=> cis-Acetylacrylate. Protoanemonin + H2O <=> cis-Acetylacrylate (R05510, EC 3.1.1.45). Catalysed by carboxymethylenebutenolidase: SCATT_04810, SCATT_p09810.
- 2,3,4,5-Tetrahydrodipicolinate <=> N-Succinyl-2-L-amino-6-oxoheptanedioate. Succinyl-CoA + 2,3,4,5-Tetrahydrodipicolinate + H2O <=> CoA + N-Succinyl-2-L-amino-6-oxoheptanedioate (R04365, EC 2.3.1.117). Catalysed by 2,3,4,5-tetrahydropyridine-2,6-dicarboxylate N-succinyltransferase: SCATT_10750.
- N-Succinyl-LL-2,6-diaminoheptanedioate <=> N-Succinyl-2-L-amino-6-oxoheptanedioate. N-Succinyl-LL-2,6-diaminoheptanedioate + 2-Oxoglutarate <=> N-Succinyl-2-L-amino-6-oxoheptanedioate + L-Glutamate (R04475, EC 2.6.1.17). Catalysed by acetylornithine/N-succinyldiaminopimelate aminotransferase: SCATT_52430; N-succinyldiaminopimelate aminotransferase: SCATT_33110.
- cis-4-Carboxymethylenebut-2-en-4-olide <=> 2-Maleylacetate. cis-4-Carboxymethylenebut-2-en-4-olide + H2O <=> 2-Maleylacetate (R03893, EC 3.1.1.45). Catalysed by carboxymethylenebutenolidase: SCATT_04810, SCATT_p09810.
- Parathion <=> Paraoxon. Parathion + [Reduced NADPH---hemoprotein reductase] + Oxygen <=> Paraoxon + [Oxidized NADPH---hemoprotein reductase] + Sulfur + H2O (R05259, EC 1.14.14.1). Catalysed by cytochrome P450 / NADPH-cytochrome P450 reductase: SCATT_48330.
- Chloroacetaldehyde <=> Chloroacetic acid. Chloroacetaldehyde + NAD+ + H2O <=> Chloroacetic acid + NADH + H+ (R05286, EC 1.2.1.3). Catalysed by aldehyde dehydrogenase (NAD+): SCATT_09150, SCATT_14190, SCATT_37930, SCATT_54090, SCATT_p02470, SCATT_p10990.
- Chloroacetic acid <=> Glycolate. Chloroacetic acid + H2O <=> Glycolate + Hydrochloric acid (R05287, EC 3.8.1.3). Catalysed by haloacetate dehalogenase: SCATT_52280, SCATT_p05710.
- trans-3-Chloro-2-propene-1-ol <=> trans-3-Chloroallyl aldehyde. trans-3-Chloro-2-propene-1-ol + NAD+ <=> trans-3-Chloroallyl aldehyde + NADH + H+ (R05233, EC 1.1.1.1). Catalysed by S-(hydroxymethyl)glutathione dehydrogenase / alcohol dehydrogenase: SCATT_09170, SCATT_13950; alcohol dehydrogenase, propanol-preferring: SCATT_55310.
- trans-3-Chloroallyl aldehyde <=> trans-3-Chloroacrylic acid. trans-3-Chloroallyl aldehyde + H2O <=> trans-3-Chloroacrylic acid + 2 H+ (R05237, EC 1.2.1.3). Catalysed by aldehyde dehydrogenase (NAD+): SCATT_09150, SCATT_14190, SCATT_37930, SCATT_54090, SCATT_p02470, SCATT_p10990.
- cis-3-Chloro-2-propene-1-ol <=> cis-3-Chloroallyl aldehyde. cis-3-Chloro-2-propene-1-ol + NAD+ <=> cis-3-Chloroallyl aldehyde + NADH + H+ (R05234, EC 1.1.1.1). Catalysed by S-(hydroxymethyl)glutathione dehydrogenase / alcohol dehydrogenase: SCATT_09170, SCATT_13950; alcohol dehydrogenase, propanol-preferring: SCATT_55310.
- cis-3-Chloroallyl aldehyde <=> cis-3-Chloroacrylic acid. cis-3-Chloroallyl aldehyde + H2O <=> cis-3-Chloroacrylic acid + 2 H+ (R05238, EC 1.2.1.3). Catalysed by aldehyde dehydrogenase (NAD+): SCATT_09150, SCATT_14190, SCATT_37930, SCATT_54090, SCATT_p02470, SCATT_p10990.
- Phenylacetaldehyde <=> Phenylacetic acid. Phenylacetaldehyde + NAD+ + H2O <=> Phenylacetic acid + NADH + H+ (R02536, EC 1.2.1.39). Catalysed by phenylacetaldehyde dehydrogenase: SCATT_23560.
- Benzoylacetyl-CoA <=> Benzoyl-CoA. Benzoylacetyl-CoA + CoA <=> Benzoyl-CoA + Acetyl-CoA (R05506, EC 2.3.1.16). Catalysed by acetyl-CoA acyltransferase: SCATT_14460, SCATT_56210, SCATT_46760.
- 3-(3-Hydroxyphenyl)propanoic acid <=> 3-(2,3-Dihydroxyphenyl)propanoate. 3-(3-Hydroxyphenyl)propanoic acid + Oxygen + NADH + H+ <=> 3-(2,3-Dihydroxyphenyl)propanoate + H2O + NAD+ (R06786, EC 1.14.13.127). Catalysed by 3-(3-hydroxy-phenyl)propionate hydroxylase: SCATT_45380, SCATT_54820, SCATT_54910.
- Phenylpropanoate <=> cis-3-(Carboxy-ethyl)-3,5-cyclo-hexadiene-1,2-diol. Phenylpropanoate + Oxygen + NADH + H+ <=> cis-3-(Carboxy-ethyl)-3,5-cyclo-hexadiene-1,2-diol + NAD+ (R06782, EC 1.14.12.19). Catalysed by 3-phenylpropionate/trans-cinnamate dioxygenase ferredoxin reductase component: SCATT_12270, SCATT_15370; 3-phenylpropionate/trans-cinnamate dioxygenase ferredoxin component: SCATT_10800.
- cis-2-Chloro-4-carboxymethylenebut-2-en-1,4-olide <=> 2-Chloromaleylacetate. cis-2-Chloro-4-carboxymethylenebut-2-en-1,4-olide + H2O <=> 2-Chloromaleylacetate (R05511, EC 3.1.1.45). Catalysed by carboxymethylenebutenolidase: SCATT_04810, SCATT_p09810.
- trans-4-Carboxymethylenebut-2-en-4-olide <=> 2-Maleylacetate. trans-4-Carboxymethylenebut-2-en-4-olide + H2O <=> 2-Maleylacetate (R06838, EC 3.1.1.45). Catalysed by carboxymethylenebutenolidase: SCATT_04810, SCATT_p09810.
- (4S,7R)-4-Isopropenyl-7-methyl-2-oxo-oxepanone <=> (3S)-6-Hydroxy-3-isopropenyl-heptanoate. (4S,7R)-4-Isopropenyl-7-methyl-2-oxo-oxepanone + H2O <=> (3S)-6-Hydroxy-3-isopropenyl-heptanoate (R06392, EC 3.1.1.83). Catalysed by epsilon-lactone hydrolase: SCATT_p01550.
- (R)-Limonene <=> Limonene-1,2-epoxide. (R)-Limonene + NADH + Oxygen + H+ <=> Limonene-1,2-epoxide + NAD+ + H2O (R06398, EC 1.14.13.107). Catalysed by limonene 1,2-monooxygenase: SCATT_01270.
- 2,5-Dichloro-carboxymethylenebut-2-en-4-olide <=> 2,5-Dichloro-4-oxohex-2-enedioate. 2,5-Dichloro-carboxymethylenebut-2-en-4-olide + H2O <=> 2,5-Dichloro-4-oxohex-2-enedioate (R06835, EC 3.1.1.45). Catalysed by carboxymethylenebutenolidase: SCATT_04810, SCATT_p09810.
- 1-Hydroxymethylnaphthalene <=> 1-Naphthaldehyde. 1-Hydroxymethylnaphthalene + NAD+ <=> 1-Naphthaldehyde + NADH + H+ (R06917, EC 1.1.1.1). Catalysed by S-(hydroxymethyl)glutathione dehydrogenase / alcohol dehydrogenase: SCATT_09170, SCATT_13950; alcohol dehydrogenase, propanol-preferring: SCATT_55310.
- (2-Naphthyl)methanol <=> 2-Naphthaldehyde. (2-Naphthyl)methanol + NAD+ <=> 2-Naphthaldehyde + NADH + H+ (R06927, EC 1.1.1.1). Catalysed by S-(hydroxymethyl)glutathione dehydrogenase / alcohol dehydrogenase: SCATT_09170, SCATT_13950; alcohol dehydrogenase, propanol-preferring: SCATT_55310.
- 2-Phenylacetamide <=> Phenylacetic acid. 2-Phenylacetamide + H2O <=> Phenylacetic acid + Ammonia (R02540, EC 3.5.1.4). Catalysed by amidase: SCATT_01780, SCATT_35730, SCATT_54730, SCATT_p12140, SCATT_p14010.
- alpha-Oxo-benzeneacetic acid <=> Benzaldehyde. alpha-Oxo-benzeneacetic acid <=> Benzaldehyde + CO2 (R01764, EC 4.1.1.7). Catalysed by benzoylformate decarboxylase: SCATT_00870.
- Benzamide <=> Benzoate. Benzamide + H2O <=> Benzoate + Ammonia (R05590, EC 3.5.1.4). Catalysed by amidase: SCATT_01780, SCATT_35730, SCATT_54730, SCATT_p12140, SCATT_p14010.
- Trinitrotoluene <=> 4-Hydroxylamino-2,6-dinitrotoluene. Trinitrotoluene + 2 NADPH + 2 H+ <=> 4-Hydroxylamino-2,6-dinitrotoluene + 2 NADP+ + H2O (R08014, EC 1.-.-.-). Catalysed by N-ethylmaleimide reductase: SCATT_54790, SCATT_p14090.
- 2,4-Diamino-6-nitrotoluene <=> 2,4-Diamino-6-hydroxylaminotoluene (R08034, EC 1.12.99.6). Catalysed by hydrogenase large subunit: SCATT_p12430; hydrogenase small subunit: SCATT_p12420.
- Trinitrotoluene <=> 4-Hydroxylamino-2,6-dinitrotoluene. Trinitrotoluene + 2 NADH + 2 H+ <=> 4-Hydroxylamino-2,6-dinitrotoluene + 2 NAD+ + H2O (R08017, EC 1.-.-.-). Catalysed by N-ethylmaleimide reductase: SCATT_54790, SCATT_p14090.
- Trinitrotoluene <=> 2-Hydroxylamino-4,6-dinitrotoluene. Trinitrotoluene + 2 NADH + 2 H+ <=> 2-Hydroxylamino-4,6-dinitrotoluene + 2 NAD+ + H2O (R08042, EC 1.-.-.-). Catalysed by N-ethylmaleimide reductase: SCATT_54790, SCATT_p14090.
- 5-Fluoromuconolactone <=> 2-Maleylacetate. 5-Fluoromuconolactone + H2O <=> 2-Maleylacetate + Hydrofluoric acid (R08120, EC 3.1.1.45). Catalysed by carboxymethylenebutenolidase: SCATT_04810, SCATT_p09810.
- 4-Fluoromuconolactone <=> 2-Maleylacetate. 4-Fluoromuconolactone + H2O <=> 2-Maleylacetate + Hydrofluoric acid (R08121, EC 3.1.1.45). Catalysed by carboxymethylenebutenolidase: SCATT_04810, SCATT_p09810.
- 2,3,5-Trichlorodienelactone <=> 2,3,5-Trichloromaleylacetate. 2,3,5-Trichlorodienelactone + H2O <=> 2,3,5-Trichloromaleylacetate (R09136, EC 3.1.1.45). Catalysed by carboxymethylenebutenolidase: SCATT_04810, SCATT_p09810.
- 3-Chloro-2-methyldienelactone <=> 3-Chloro-2-methylmaleylacetate. 3-Chloro-2-methyldienelactone + H2O <=> 3-Chloro-2-methylmaleylacetate (R09220, EC 3.1.1.45). Catalysed by carboxymethylenebutenolidase: SCATT_04810, SCATT_p09810.
- 2-Chloro-5-methyl-cis-dienelactone <=> 2-Chloro-5-methylmaleylacetate. 2-Chloro-5-methyl-cis-dienelactone + H2O <=> 2-Chloro-5-methylmaleylacetate (R09222, EC 3.1.1.45). Catalysed by carboxymethylenebutenolidase: SCATT_04810, SCATT_p09810.
- (S)-Limonene <=> (4S)-Limonene-1,2-epoxide. (S)-Limonene + NADH + H+ + Oxygen <=> (4S)-Limonene-1,2-epoxide + NAD+ + H2O (R09385, EC 1.14.13.107). Catalysed by limonene 1,2-monooxygenase: SCATT_01270.
- (S)-Limonene <=> (4S)-Limonene-1,2-epoxide. (S)-Limonene + NADPH + Oxygen + H+ <=> (4S)-Limonene-1,2-epoxide + NADP+ + H2O (R09389, EC 1.14.13.107). Catalysed by limonene 1,2-monooxygenase: SCATT_01270.
- (R)-Limonene <=> Limonene-1,2-epoxide. (R)-Limonene + NADPH + Oxygen + H+ <=> Limonene-1,2-epoxide + NADP+ + H2O (R09393, EC 1.14.13.107). Catalysed by limonene 1,2-monooxygenase: SCATT_01270.
- 1D-chiro-Inositol <=> 1-Keto-D-chiro-inositol. 1D-chiro-Inositol + NAD+ <=> 1-Keto-D-chiro-inositol + NADH + H+ (R09951, EC 1.1.1.369). Catalysed by myo-inositol 2-dehydrogenase / D-chiro-inositol 1-dehydrogenase: SCATT_47880, SCATT_47890.
- Methanesulfonic acid <=> Sulfite. Methanesulfonic acid + Reduced FMN + Oxygen <=> FMN + Sulfite + H2O + Formaldehyde (R10206, EC 1.14.14.34, 1.14.14.5). Catalysed by alkanesulfonate monooxygenase: SCATT_51800.
- 2-Aminoethylphosphonate <=> Phosphonoacetaldehyde. 2-Aminoethylphosphonate + Oxygen + H2O <=> Phosphonoacetaldehyde + Ammonia + Hydrogen peroxide (R13389, EC 1.5.3.27). Catalysed by 2-(methylaminoethyl)phosphonate oxidase: SCATT_19020.
- 3,24-Dioxocholest-4-en-26-oyl-CoA <=> 3-Oxochol-4-en-24-oyl-CoA. 3,24-Dioxocholest-4-en-26-oyl-CoA + CoA <=> 3-Oxochol-4-en-24-oyl-CoA + Propanoyl-CoA (R13467, EC 2.3.1.16). Catalysed by acetyl-CoA acyltransferase: SCATT_14460, SCATT_56210, SCATT_46760.
- (22S)-Hydroxy-3-oxochol-4-en-24-oyl-CoA <=> 3,22-Dioxochol-4-en-24-oyl-CoA. (22S)-Hydroxy-3-oxochol-4-en-24-oyl-CoA + NAD+ <=> 3,22-Dioxochol-4-en-24-oyl-CoA + NADH + H+ (R13470, EC 1.1.1.-). Catalysed by (22S)-hydroxy-3-oxochol-4-en-24-oyl-CoA dehydrogenase: SCATT_13940.
- 3,22-Dioxochol-4-en-24-oyl-CoA <=> 3-Oxopregnene-20-carboxyl-CoA. 3,22-Dioxochol-4-en-24-oyl-CoA + CoA <=> 3-Oxopregnene-20-carboxyl-CoA + Acetyl-CoA (R13471, EC 2.3.1.16). Catalysed by acetyl-CoA acyltransferase: SCATT_14460, SCATT_56210, SCATT_46760.
- 3-Oxo-4,17-pregnadiene-20-carboxyl-CoA <=> 17-Hydroxy-3-oxo-4-pregnene-20-carboxyl-CoA. 3-Oxo-4,17-pregnadiene-20-carboxyl-CoA + H2O <=> 17-Hydroxy-3-oxo-4-pregnene-20-carboxyl-CoA (R13473, EC 4.2.1.-). Catalysed by 3-oxo-4,17-pregnadiene-20-carboxyl-CoA hydratase alpha subunit: SCATT_29910; 3-oxo-4,17-pregnadiene-20-carboxyl-CoA hydratase beta subunit: SCATT_29900.
- 17-Hydroxy-3-oxo-4-pregnene-20-carboxyl-CoA <=> Androstenedione. 17-Hydroxy-3-oxo-4-pregnene-20-carboxyl-CoA <=> Androstenedione + Propanoyl-CoA (R13474, EC 4.1.3.-). Catalysed by 17-hydroxy-3-oxo-4-pregnene-20-carboxyl-CoA lyase: SCATT_29890.
- (2E)-3-[(3aS,4S,5R,7aS)-5-Hydroxy-7a-methyl-1-oxooctahydro-1H-inden-4-yl]prop-2-enoyl-CoA <=> 3-[(3aS,4S,5R,7aS)-5-Hydroxy-7a-methyl-1-oxooctahydro-1H-inden-4-yl]-3-hydroxypropanoyl-CoA. (2E)-3-[(3aS,4S,5R,7aS)-5-Hydroxy-7a-methyl-1-oxooctahydro-1H-inden-4-yl]prop-2-enoyl-CoA + H2O <=> 3-[(3aS,4S,5R,7aS)-5-Hydroxy-7a-methyl-1-oxooctahydro-1H-inden-4-yl]-3-hydroxypropanoyl-CoA (R13477, EC 4.2.1.-). Catalysed by enoyl-CoA hydratase: SCATT_09100.
- 3-[(3aS,4S,5R,7aS)-5-Hydroxy-7a-methyl-1-oxooctahydro-1H-inden-4-yl]-3-oxopropanoyl-CoA <=> (3aS,4S,5R,7aS)-5-Hydroxy-7a-methyl-1-oxooctahydro-1H-indene-4-carboxyl-CoA + Acetyl-CoA. 3-[(3aS,4S,5R,7aS)-5-Hydroxy-7a-methyl-1-oxooctahydro-1H-inden-4-yl]-3-oxopropanoyl-CoA + CoA <=> (3aS,4S,5R,7aS)-5-Hydroxy-7a-methyl-1-oxooctahydro-1H-indene-4-carboxyl-CoA + Acetyl-CoA (R13479, EC 2.3.1.16). Catalysed by acetyl-CoA acyltransferase: SCATT_14460, SCATT_56210, SCATT_46760.
- (3aS,4S,5R,7aS)-5-Hydroxy-7a-methyl-1-oxooctahydro-1H-indene-4-carboxyl-CoA <=> (7aS)-7a-Methyl-1,5-dioxo-2,3,5,6,7,7a-hexahydro-1H-indene-4-carboxyl-CoA (R13480). Catalysed by hydroxylacyl dehydrogenase: SCATT_56190; acyl-CoA dehydrogenase: SCATT_56230.
- (3R)-2-(2-carboxyethyl)-3-methyl-6-oxocyclohex-1-ene-1-carboxyl-CoA <=> 9-Carboxy-6-methyl-3,7-dioxononanoyl-CoA. (3R)-2-(2-carboxyethyl)-3-methyl-6-oxocyclohex-1-ene-1-carboxyl-CoA + H2O <=> 9-Carboxy-6-methyl-3,7-dioxononanoyl-CoA (R13482, EC 4.1.-.-). Catalysed by COCHEA-CoA hydrolase alpha subunit: SCATT_56260; COCHEA-CoA hydrolase beta subunit: SCATT_56220.
- 9-Carboxy-6-methyl-3,7-dioxononanoyl-CoA <=> 7-Carboxy-4-methyl-5-oxoheptanoyl-CoA. 9-Carboxy-6-methyl-3,7-dioxononanoyl-CoA + CoA <=> 7-Carboxy-4-methyl-5-oxoheptanoyl-CoA + Acetyl-CoA (R13483, EC 2.3.1.16). Catalysed by acetyl-CoA acyltransferase: SCATT_14460, SCATT_56210, SCATT_46760.

[Other genes on the map]
- SCATT_50960: fatty acid-CoA racemase [K01796; EC 5.1.99.4]
- SCATT_57280: methylisocitrate lyase [K03417; EC 4.1.3.30]
- SCATT_02750: Orf33 [K22969; EC 1.1.1.47]
- SCATT_13970: UfaA2 protein [K28218; EC 4.2.1.-]
- SCATT_23570: acyl-CoA dehydrogenase [K28222; EC 1.3.99.-]
- SCATT_56270: putative dehydrogenase [K28225; EC 1.1.-.-]
- SCATT_56240: enoyl-CoA hydratase [K28227; EC 4.1.-.-]
- SCATT_56170: putative acyl-CoA dehydrogenase [K28230; EC 1.3.99.-]
- SCATT_56160: acyl-CoA dehydrogenase domain protein [K28231; EC 1.3.99.-]
- SCATT_56180: enoyl-CoA hydratase [K28232; EC 4.2.1.-]

The pathway described above: Microbial metabolism in diverse environments - Streptantibioticus cattleyicolor NRRL 8057 = DSM 46488
KEGG pathway scy01120

[Modules complete in this genome]
- Ectoine biosynthesis, aspartate => ectoine (M00033)
- Pentose phosphate pathway (Pentose phosphate cycle) (M00004)
- Pentose phosphate pathway, oxidative phase, glucose-6P => ribulose-5P (M00006)
- Pentose phosphate pathway, non-oxidative phase, fructose-6P => ribose-5P (M00007)
- Assimilatory sulfate reduction, sulfate => H2S (M00176)
- Dissimilatory nitrate reduction, nitrate => ammonia (M00530)
- Phosphate acetyltransferase-acetate kinase pathway, acetyl-CoA => acetate (M00579)
- CAM (Crassulacean acid metabolism), dark (M00168)
